# Cardiolipin Biosynthesis CL(12:0/a-21:0/22:0/i-22:0) (SMP0266972)

Organism: Mus musculus
Category: Metabolite Pathway / Metabolic

## Summary
Cardiolipin (CL) is an important component of the inner mitochondrial membrane where it constitutes about 20% of the total lipid composition. It is essential for the optimal function of numerous enzymes that are involved in mitochondrial energy metabolism (Wikipedia). Cardiolipin biosynthesis occurs mainly in the mitochondria, but there also exists an alternative synthesis route for CDP-diacylglycerol that takes place in the endoplasmic reticulum. This second route may supplement this pathway. All membrane-localized enzymes are coloured dark green in the image. First, dihydroxyacetone phosphate (or glycerone phosphate) from glycolysis is used by the cytosolic enzyme glycerol-3-phosphate dehydrogenase [NAD(+)] to synthesize sn-glycerol 3-phosphate. Second, the mitochondrial outer membrane enzyme glycerol-3-phosphate acyltransferase esterifies an acyl-group to the sn-1 position of sn-glycerol 3-phosphate to form 1-acyl-sn-glycerol 3-phosphate (lysophosphatidic acid or LPA). Third, the enzyme 1-acyl-sn-glycerol-3-phosphate acyltransferase converts LPA into phosphatidic acid (PA or 1,2-diacyl-sn-glycerol 3-phosphate) by esterifying an acyl-group to the sn-2 position of the glycerol backbone. PA is then transferred to the inner mitochondrial membrane to continue cardiolipin synthesis. Fourth, magnesium-dependent phosphatidate cytidylyltransferase catalyzes the conversion of PA into CDP-diacylglycerol. Fifth, CDP-diacylglycerol--glycerol-3-phosphate 3-phosphatidyltransferase synthesizes phosphatidylglycerophosphate (PGP). Sixth, phosphatidylglycerophosphatase and protein-tyrosine phosphatase dephosphorylates PGP to form phosphatidylglycerol (PG). Last, cardiolipin synthase catalyzes the synthesis of cardiolipin by transferring a phosphatidyl group from a second CDP-diacylglycerol to PG. It requires a divalent metal cation cofactor.

## References
PMID 3027100, PMID 3755721, PMID 3015943, PMID 1721057, PMID 16682971, PMID 16141072